EMBL GEMs Brevundimonas bacteroides DSM 4726: genome-scale metabolic model of Brevundimonas bacteroides DSM 4726
Built automatically with CarveMe from the RefSeq genome (Machado et al. 2018, PMID 30192979).

The model has 1466 reactions, 1102 metabolites and 598 genes. Metabolites by compartment: cytosol 804, periplasm 163, extracellular space 135.
The model file names no subsystems; reactions are grouped by the subsystem or pathway that their identifiers have in BiGG, VMH, KEGG or MetaCyc, so a group may be only a fragment of its pathway.

Subsystems (reactions, genes):
- Exchange and demand reactions: 136, 0
- Glycerophospholipid metabolism: 119, 12
- Cell Envelope Biosynthesis: 116, 45
- Cofactor and Prosthetic Group Biosynthesis: 114, 91
- Transport, Inner Membrane: 109, 21
- Nucleotide Salvage Pathway: 74, 35
- Alternate Carbon Metabolism: 66, 49
- Transport, Outer Membrane Porin: 60, 1
- Membrane Lipid Metabolism: 54, 27
- Transport: 36, 21
- Lipopolysaccharide Biosynthesis / Recycling: 34, 16
- Inorganic Ion Transport and Metabolism: 30, 19
- Arginine and proline metabolism: 26, 20
- Transport, extracellular: 26, 8
- Murein Recycling: 24, 18
- Purine and Pyrimidine Biosynthesis: 23, 22
- Tyrosine, Tryptophan, and Phenylalanine Metabolism: 20, 19
- Methionine Metabolism: 19, 16
- Glycolysis / Gluconeogenesis: 19, 17
- Transport, Outer Membrane: 18, 4
- Oxidative Phosphorylation: 17, 21
- Lysine metabolism: 16, 7
- Valine, leucine, and isoleucine metabolism: 16, 14
- Reactions with no subsystem: 15, 12
- PHAs Metabolism: 14, 1
- Cysteine Metabolism: 12, 17
- Folate Metabolism: 12, 10
- Threonine and Lysine Metabolism: 12, 14
- Pentose phosphate pathway: 12, 10
- Murein Biosynthesis: 12, 7
- Citric Acid Cycle: 11, 14
- Histidine metabolism: 10, 12
- Glycine and Serine Metabolism: 10, 11
- Pyruvate metabolism: 7, 5
- Anaplerotic Reactions: 7, 8
- Vitamins and Cofactor Biosynthesis: 6, 4
- Nitrogen metabolism: 6, 4
- Valine, leucine and isoleucine degradation: 6, 6
- Carbohydrates and related molecules: 6, 4
- Tyrosine metabolism: 5, 4
- Aromatic Compounds Degradation, B Ketoadipate pathway: 5, 2
- 4 hydroxyphenylacetate catabolism: 5, 1
- Lipids: 5, 1
- Nucleotides and nucleic acids: 4, 4
- Alanine and Aspartate Metabolism: 4, 5
- Purine metabolism: 4, 1
- Methylglyoxal Metabolism: 4, 4
- Glutamate metabolism: 4, 5
- Glycine, serine, alanine, and threonine metabolism: 4, 4
- Central Metabolism: 4, 5
- NAD Metabolism: 4, 2
- Lysine biosynthesis: 3, 2
- Nucleotide Metabolism: 3, 3
- Aromatic Compound degradation: 3, 1
- Polyprenyl Metabolism: 3, 2
- Fructose and mannose metabolism: 3, 3
- Glyoxylate and dicarboxylate metabolism: 3, 2
- Amino acids and related molecules: 3, 2
- Fatty Acid Degradation: 2, 1
- Nucleotides: 2, 3
- TCA cycle: 2, 3
- Amino Acid Metabolism: 2, 3
- Redox Metabolism: 2, 2
- Aromatic Compounds Degradation, Toluene Pathway: 2, 1
- Glycine, serine and threonine metabolism: 2, 1
- Folate biosynthesis: 2, 1
- Riboflavin metabolism: 2, 3
- Galactose metabolism: 2, 1
- Glutathione metabolism: 2, 1
- Pyrimidine metabolism: 2, 1
- Biomass and maintenance functions: 2, 2
- Gluconeogenesis: 2, 1
- Fatty Acid Metabolism: 2, 0
- Respiration: 2, 2
- Xylan Metabolism: 2, 1
- Benzoate degradation: 1, 1
- Coenzymes and prosthetic groups: 1, 1
- Purine metabolism (De novo): 1, 2
- IMP Biosynthesis: 1, 2
- Stickland Reaction: 1, 1
- Glycerolipid metabolism: 1, 1
- Ubiquinone Biosynthesis: 1, 1
- Tetrahydrobiopterin: 1, 0
- Pyrimidine catabolism: 1, 1
- Sulfur metabolism: 1, 1
- One carbon pool by folate: 1, 1
- Membrane Metabolism: 1, 0
- Putative Transporters: 1, 0
- Calvin cycle/Pentose phosphate pathway: 1, 1
- Other Amino Acid Metabolism: 1, 2
- Butanoate metabolism: 1, 1
- Terpenoid backbone biosynthesis: 1, 1
- Starch and sucrose metabolism: 1, 1
- Inositol phosphate metabolism: 1, 1
- 1 2 Propanediol Catabolism: 1, 1
- Inositol Metabolism: 1, 1
- Other: 1, 0
- Homogentisate Pathway: 1, 1
- Secondary transporters: 1, 1
- Oxidoreduction of electron transfer metabolites: 1, 1
- SUCC transport: 1, 1
- SUC transport: 1, 0
- Cofactor and Prosthetic Group Metabolism: 1, 3
- Aminosugar metabolism: 1, 1

Biomass reaction Biomass reaction: 0.000215957 10-Formyltetrahydrofolate + 0.497466 L-Alanine + 0.000215957 S-Adenosyl-L-methionine + 0.286451 L-Arginine + 0.233442 L-Asparagine + 0.233442 L-Aspartate + 52.4155 ATP + 0.00504062 Calcium + 0.00504062 Chloride + 0.000557809 Coenzyme A + 9.68419e-05 Co2+ + 0.129292 CTP + 0.000686609 Cu2+ + 0.0886878 L-Cysteine + 0.0253397 DATP + 0.0261638 DCTP + 0.0261638 DGTP + 0.0253397 DTTP + 0.000215957 Flavin adenine dinucleotide oxidized + 0.00650293 Fe2+ + 0.00756142 Fe3+ + 0.254849 L-Glutamine + 0.254849 L-Glutamate + 0.59329 Glycine + 0.208303 GTP + 47.0666 H2O + 0.0917461 L-Histidine + 0.281354 L-Isoleucine + 0.189029 Potassium + 0.436303 L-Leucine + 0.332324 L-Lysine + 0.148832 L-Methionine + 0.00840103 Magnesium + 0.000215957 5,10-Methylenetetrahydrofolate + 0.000669178 Mn2+ + 9.68419e-05 Menaquinol 8 + 0.00177318 Nicotinamide adenine dinucleotide + 0.000432883 Nicotinamide adenine dinucleotide phosphate + 0.179414 L-Phenylalanine + 0.214074 L-Proline + 0.000215957 Pyridoxal 5'-phosphate + 0.000215957 Riboflavin + 0.208977 L-Serine + 0.004201 Sulfate + 0.000215957 5,6,7,8-Tetrahydrofolate + 0.000215957 Thiamine diphosphate + 0.245675 L-Threonine + 0.0550478 L-Tryptophan + 0.133541 L-Tyrosine + 0.0968419 Undecaprenyl-diphospho-N-acetylmuramoyl-(N-acetylglucosamine)-L-ala-D-glu-meso-2,6-diaminopimeloyl-D-ala-D-ala + 0.139553 UTP + 0.409798 L-Valine + 0.000330231 Zinc => 52.2462 ADP + 52.2462 H+ + 52.242 Phosphate + 0.749462 Diphosphate